Vibrio cholerae O395 SEED model (ModelSEED/ProjectNotebooks): Reactions with no subsystem (part 1 of 4)
Organism: Vibrio cholerae O395
761 reactions and 391 genes.

- Urea <=> in the extracellular. EX_cpd00073_b, no gene assigned.
- Thiamin <=> in the extracellular. EX_cpd00305_b, no gene assigned.
- Deoxyinosine <=> in the extracellular. EX_cpd03279_b, no gene assigned.
- HYXN <=> in the extracellular. EX_cpd00226_b, no gene assigned.
- Maltose <=> in the extracellular. EX_cpd00179_b, no gene assigned.
- 2-Oxobutyrate <=> in the extracellular. EX_cpd00094_b, no gene assigned.
- H2O <=> in the extracellular. EX_cpd00001_b, no gene assigned.
- ala-L-glu-L <=> in the extracellular. EX_cpd11586_b, no gene assigned.
- Deoxyuridine <=> in the extracellular. EX_cpd00412_b, no gene assigned.
- Gly-Cys <=> in the extracellular. EX_cpd15603_b, no gene assigned.
- D-glucose-6-phosphate <=> in the extracellular. EX_cpd00079_b, no gene assigned.
- Myristic acid <=> in the extracellular. EX_cpd03847_b, no gene assigned.
- GLUM <=> in the extracellular. EX_cpd00276_b, no gene assigned.
- gly-pro-L <=> in the extracellular. EX_cpd11588_b, no gene assigned.
- D-Serine <=> in the extracellular. EX_cpd00550_b, no gene assigned.
- Cytidine <=> in the extracellular. EX_cpd00367_b, no gene assigned.
- Thyminose <=> in the extracellular. EX_cpd01242_b, no gene assigned.
- L-Glutamate <=> in the extracellular. EX_cpd00023_b, no gene assigned.
- Gly-Phe <=> in the extracellular. EX_cpd15605_b, no gene assigned.
- D-Ribose <=> in the extracellular. EX_cpd00105_b, no gene assigned.
- Sucrose <=> in the extracellular. EX_cpd00076_b, no gene assigned.
- L-Aspartate <=> in the extracellular. EX_cpd00041_b, no gene assigned.
- Galactose <=> in the extracellular. EX_cpd00108_b, no gene assigned.
- Ornithine <=> in the extracellular. EX_cpd00064_b, no gene assigned.
- Gly-Tyr <=> in the extracellular. EX_cpd15606_b, no gene assigned.
- Phosphate <=> in the extracellular. EX_cpd00009_b, no gene assigned.
- Glycerol <=> in the extracellular. EX_cpd00100_b, no gene assigned.
- D-Methionine <=> in the extracellular. EX_cpd00637_b, no gene assigned.
- 5-Methylthio-D-ribose <=> in the extracellular. EX_cpd01981_b, no gene assigned.
- Fe2+ <=> in the extracellular. EX_cpd10515_b, no gene assigned.
- Mn2+ <=> in the extracellular. EX_cpd00030_b, no gene assigned.
- D-Mannose <=> in the extracellular. EX_cpd00138_b, no gene assigned.
- L-Serine <=> in the extracellular. EX_cpd00054_b, no gene assigned.
- D-Mannitol <=> in the extracellular. EX_cpd00314_b, no gene assigned.
- H+ <=> in the extracellular. EX_cpd00067_b, no gene assigned.
- L-Proline <=> in the extracellular. EX_cpd00129_b, no gene assigned.
- Glycine <=> in the extracellular. EX_cpd00033_b, no gene assigned.
- Cu2+ <=> in the extracellular. EX_cpd00058_b, no gene assigned.
- Cd2+ <=> in the extracellular. EX_cpd01012_b, no gene assigned.
- L-Arginine <=> in the extracellular. EX_cpd00051_b, no gene assigned.
- Molybdate <=> in the extracellular. EX_cpd11574_b, no gene assigned.
- Hg2+ <=> in the extracellular. EX_cpd00531_b, no gene assigned.
- Cbl <=> in the extracellular. EX_cpd00635_b, no gene assigned.
- L-Asparagine <=> in the extracellular. EX_cpd00132_b, no gene assigned.
- D-fructose-6-phosphate <=> in the extracellular. EX_cpd00072_b, no gene assigned.
- Biomass <=> in the extracellular. EX_cpd11416_b, no gene assigned.
- Ala-His <=> in the extracellular. EX_cpd11584_b, no gene assigned.
- Spermidine <=> in the extracellular. EX_cpd00264_b, no gene assigned.
- Tween 20 <=> in the extracellular. EX_cpd13391_b, no gene assigned.
- Tween 80 <=> in the extracellular. EX_cpd13392_b, no gene assigned.
- Cl- <=> in the extracellular. EX_cpd00099_b, no gene assigned.
- CELB <=> in the extracellular. EX_cpd00158_b, no gene assigned.
- Adenosine <=> in the extracellular. EX_cpd00182_b, no gene assigned.
- gly-glu-L <=> in the extracellular. EX_cpd11592_b, no gene assigned.
- Maltohexaose <=> in the extracellular. EX_cpd01329_b, no gene assigned.
- Deoxyguanosine <=> in the extracellular. EX_cpd00277_b, no gene assigned.
- Formate <=> in the extracellular. EX_cpd00047_b, no gene assigned.
- Pyruvate <=> in the extracellular. EX_cpd00020_b, no gene assigned.
- gly-asn-L <=> in the extracellular. EX_cpd11581_b, no gene assigned.
- fe3 <=> in the extracellular. EX_cpd10516_b, no gene assigned.
- Nitrate <=> in the extracellular. EX_cpd00209_b, no gene assigned.
- (CH3)3N <=> in the extracellular. EX_cpd00441_b, no gene assigned.
- Phenylpropanoate <=> in the extracellular. EX_cpd03343_b, no gene assigned.
- L-Methionine S-oxide <=> in the extracellular. EX_cpd01914_b, no gene assigned.
- Uridine <=> in the extracellular. EX_cpd00249_b, no gene assigned.
- met-L-ala-L <=> in the extracellular. EX_cpd11590_b, no gene assigned.
- Na+ <=> in the extracellular. EX_cpd00971_b, no gene assigned.
- H2S2O3 <=> in the extracellular. EX_cpd00268_b, no gene assigned.
- L-Isoleucine <=> in the extracellular. EX_cpd00322_b, no gene assigned.
- L-Tyrosine <=> in the extracellular. EX_cpd00069_b, no gene assigned.
- Dextrin <=> in the extracellular. EX_cpd11594_b, no gene assigned.
- Thymidine <=> in the extracellular. EX_cpd00184_b, no gene assigned.
- Deoxycytidine <=> in the extracellular. EX_cpd00654_b, no gene assigned.
- Choline <=> in the extracellular. EX_cpd00098_b, no gene assigned.
- Ca2+ <=> in the extracellular. EX_cpd00063_b, no gene assigned.
- Vitamin B12r <=> in the extracellular. EX_cpd00423_b, no gene assigned.
- D-Glucose <=> in the extracellular. EX_cpd00027_b, no gene assigned.
- gly-asp-L <=> in the extracellular. EX_cpd11589_b, no gene assigned.
- (CH3)3NO <=> in the extracellular. EX_cpd00811_b, no gene assigned.
- Fumarate <=> in the extracellular. EX_cpd00106_b, no gene assigned.
- L-Methionine <=> in the extracellular. EX_cpd00060_b, no gene assigned.
- L-Lactate <=> in the extracellular. EX_cpd00159_b, no gene assigned.
- Sulfate <=> in the extracellular. EX_cpd00048_b, no gene assigned.
- Succinate <=> in the extracellular. EX_cpd00036_b, no gene assigned.
- D-Fructose <=> in the extracellular. EX_cpd00082_b, no gene assigned.
- Amylotriose <=> in the extracellular. EX_cpd01262_b, no gene assigned.
- Ferrichrome <=> in the extracellular. EX_cpd03724_b, no gene assigned.
- Vitamin B12 <=> in the extracellular. EX_cpd03424_b, no gene assigned.
- Acetate <=> in the extracellular. EX_cpd00029_b, no gene assigned.
- L-Valine <=> in the extracellular. EX_cpd00156_b, no gene assigned.
- L-Threonine <=> in the extracellular. EX_cpd00161_b, no gene assigned.
- 4-Hydroxy-benzylalcohol <=> in the extracellular. EX_cpd15378_b, no gene assigned.
- L-Tryptophan <=> in the extracellular. EX_cpd00065_b, no gene assigned.
- NH3 <=> in the extracellular. EX_cpd00013_b, no gene assigned.
- XAN <=> in the extracellular. EX_cpd00309_b, no gene assigned.
- Neu5Ac <=> in the extracellular. EX_cpd00232_b, no gene assigned.
- L-Lysine <=> in the extracellular. EX_cpd00039_b, no gene assigned.
- Gly-Met <=> in the extracellular. EX_cpd11591_b, no gene assigned.
- Mg <=> in the extracellular. EX_cpd00254_b, no gene assigned.
- ala-L-Thr-L <=> in the extracellular. EX_cpd11582_b, no gene assigned.
- ocdca <=> in the extracellular. EX_cpd01080_b, no gene assigned.
- Taurine <=> in the extracellular. EX_cpd00210_b, no gene assigned.
- Zn2+ <=> in the extracellular. EX_cpd00034_b, no gene assigned.
- Gly-Leu <=> in the extracellular. EX_cpd15604_b, no gene assigned.
- Co2+ <=> in the extracellular. EX_cpd00149_b, no gene assigned.
- Gly-Gln <=> in the extracellular. EX_cpd11580_b, no gene assigned.
- L-Leucine <=> in the extracellular. EX_cpd00107_b, no gene assigned.
- Deoxyadenosine <=> in the extracellular. EX_cpd00438_b, no gene assigned.
- Ala-Leu <=> in the extracellular. EX_cpd11583_b, no gene assigned.
- Nicotinamide ribonucleotide <=> in the extracellular. EX_cpd00355_b, no gene assigned.
- O2 <=> in the extracellular. EX_cpd00007_b, no gene assigned.
- Palmitate <=> in the extracellular. EX_cpd00214_b, no gene assigned.
- D-Lactate <=> in the extracellular. EX_cpd00221_b, no gene assigned.
- Cadaverine <=> in the extracellular. EX_cpd01155_b, no gene assigned.
- CO2 <=> in the extracellular. EX_cpd00011_b, no gene assigned.
- L-alanylglycine <=> in the extracellular. EX_cpd11585_b, no gene assigned.
- K+ <=> in the extracellular. EX_cpd00205_b, no gene assigned.
- L-methionine R-oxide <=> in the extracellular. EX_cpd11576_b, no gene assigned.
- Glycerol-3-phosphate <=> in the extracellular. EX_cpd00080_b, no gene assigned.
- BET <=> in the extracellular. EX_cpd00540_b, no gene assigned.
- Glycogen <=> in the extracellular. EX_cpd00155_b, no gene assigned.
- GLCN <=> in the extracellular. EX_cpd00222_b, no gene assigned.
- ala-L-asp-L <=> in the extracellular. EX_cpd11593_b, no gene assigned.
- TRHL <=> in the extracellular. EX_cpd00794_b, no gene assigned.
- L-Malate <=> in the extracellular. EX_cpd00130_b, no gene assigned.
- N-Acetyl-D-glucosamine <=> in the extracellular. EX_cpd00122_b, no gene assigned.
- Putrescine <=> in the extracellular. EX_cpd00118_b, no gene assigned.
- Inosine <=> in the extracellular. EX_cpd00246_b, no gene assigned.
- Cys-Gly <=> in the extracellular. EX_cpd01017_b, no gene assigned.
- Pb <=> in the extracellular. EX_cpd04097_b, no gene assigned.
- Ala-Gln <=> in the extracellular. EX_cpd11587_b, no gene assigned.
- beta-Methylglucoside <=> in the extracellular. EX_cpd15585_b, no gene assigned.
- Phosphate [extracellular] + 3 Na+ [extracellular] <=> Phosphate [cytosol] + 3 Na+ [cytosol]. PIt8 (EC 2.A.58.-.-), encoded by peg.1045.
- H2O + 2-Acyl-sn-glycero-3-phosphoglycerol octadec-11-enoyl <=> H+ + Glycerophosphoglycerol + octadecenoate in the cytosol. Lysophospholipase L2 (2-acylglycerophosphoglycerol, n-C18:1) (EC 3.1.1.5), encoded by peg.2934.
- H2O + 2-Acyl-sn-glycero-3-phosphoglycerol octadecanoyl <=> H+ + Glycerophosphoglycerol + ocdca_C18H35O2 in the cytosol. Lysophospholipase L2 (2-acylglycerophosphoglycerol, n-C18:0) (EC 3.1.1.5), encoded by peg.2934.
- H2O + 1-Acyl-sn-glycero-3-phosphoglycerol dodecanoyl <=> H+ + ddca + Glycerophosphoglycerol in the cytosol. Lysophospholipase L1 (2-acylglycerophosphoglycerol, n-C12:0) (periplasm) (EC 3.1.1.5), encoded by peg.2934.
- H2O + 1-Acyl-sn-glycero-3-phosphoethanolamine dodecanoyl <=> H+ + Glycerophosphoethanolamine + ddca in the cytosol. Lysophospholipase L1 (2-acylglycerophosphoethanolamine, n-C12:0) (periplasm) (EC 3.1.1.5), encoded by peg.2934.
- H2O + 2-Acyl-sn-glycero-3-phosphoethanolamine hexadec-9-enoyl <=> H+ + Glycerophosphoethanolamine + hexadecenoate in the cytosol. Lysophospholipase L2 (2-acylglycerophosphoethanolamine, n-C16:1) (EC 3.1.1.5), encoded by peg.2934.
- H2O + 1-Acyl-sn-glycero-3-phosphoethanolamine hexadec-9-enoyl <=> H+ + Glycerophosphoethanolamine + hexadecenoate in the cytosol. Lysophospholipase L1 (2-acylglycerophosphoethanolamine, n-C16:1) (periplasm) (EC 3.1.1.5), encoded by peg.2934.
- H2O + L-2-Lysophosphatidylethanolamine <=> H+ + Glycerophosphoethanolamine + octadecenoate in the cytosol. Lysophospholipase L1 (2-acylglycerophosphoethanolamine, n-C18:1) (periplasm) (EC 3.1.1.5), encoded by peg.2934.
- H2O + 2-Acyl-sn-glycero-3-phosphoethanolamine octadec-11-enoyl <=> H+ + Glycerophosphoethanolamine + octadecenoate in the cytosol. Lysophospholipase L2 (2-acylglycerophosphoethanolamine, n-C18:1) (EC 3.1.1.5), encoded by peg.2934.
- H2O + 1-Acyl-sn-glycero-3-phosphoethanolamine tetradec-7-enoyl <=> H+ + Glycerophosphoethanolamine + tetradecenoate in the cytosol. Lysophospholipase L1 (2-acylglycerophosphoethanolamine, n-C14:1) (periplasm) (EC 3.1.1.5), encoded by peg.2934.
- H2O + 2-Acyl-sn-glycero-3-phosphoethanolamine tetradec-7-enoyl <=> H+ + Glycerophosphoethanolamine + tetradecenoate in the cytosol. Lysophospholipase L2 (2-acylglycerophosphoethanolamine, n-C14:1) (EC 3.1.1.5), encoded by peg.2934.
- H2O + 2-Acyl-sn-glycero-3-phosphoethanolamine (n-C18:0) <=> H+ + Glycerophosphoethanolamine + ocdca_C18H35O2 in the cytosol. Lysophospholipase L2 (2-acylglycerophosphoethanolamine, n-C18:0) (EC 3.1.1.5), encoded by peg.2934.
- H2O + 1-Acyl-sn-glycero-3-phosphoethanolamine hexadecanoyl <=> H+ + Palmitate + Glycerophosphoethanolamine in the cytosol. Lysophospholipase L1 (2-acylglycerophosphoethanolamine, n-C16:0) (periplasm) (EC 3.1.1.5), encoded by peg.2934.
- H2O + 1-Acyl-sn-glycero-3-phosphoglycerol hexadecanoyl <=> H+ + Palmitate + Glycerophosphoglycerol in the cytosol. Lysophospholipase L1 (2-acylglycerophosphoglycerol, n-C16:0) (periplasm) (EC 3.1.1.5), encoded by peg.2934.
- H2O + 2-hexadecanoyl-sn-glycerol 3-phosphate <=> H+ + Glycerol-3-phosphate + Palmitate in the cytosol. Lysophospholipase L2 (2-acylglycerophosphotidate, n-C16:0) (EC 3.1.1.5), encoded by peg.2934.
- H2O + 1-hexadec-9-enoyl-sn-glycerol 3-phosphate <=> H+ + Glycerol-3-phosphate + hexadecenoate in the cytosol. Lysophospholipase L1 (2-acylglycerophosphotidate, n-C16:1) (periplasm) (EC 3.1.1.5), encoded by peg.2934.
- H2O + 2-octadec-11-enoyl-sn-glycerol 3-phosphate <=> H+ + Glycerol-3-phosphate + octadecenoate in the cytosol. Lysophospholipase L2 (2-acylglycerophosphotidate, n-C18:1) (EC 3.1.1.5), encoded by peg.2934.
- Glycerol-3-phosphate + CDP-1,2-dioctadecanoylglycerol <=> CMP + Phosphatidylglycerophosphate dioctadecanoyl in the cytosol. Phosphatidylglycerol synthase (n-C18:0) (EC 2.7.8.5), encoded by peg.1584 or peg.2183.
- H2O + 1-octadecanoyl-sn-glycerol 3-phosphate <=> H+ + Glycerol-3-phosphate + ocdca_C18H35O2 in the cytosol. Lysophospholipase L1 (2-acylglycerophosphotidate, n-C18:0) (periplasm) (EC 3.1.1.5), encoded by peg.2934.
- Glycerol-3-phosphate + Myristoyl-ACP => ACP + 1-tetradecanoyl-sn-glycerol 3-phosphate in the cytosol. glycerol-3-phosphate acyltransferase (C14:0) (EC 2.3.1.15), encoded by (peg.2259 and peg.910) or peg.2964.
- Isobutyryl-CoA + ACP <=> CoA + isobutyryl-ACP in the cytosol. 2-methylpropionyl-CoA:[acyl-carrier-protein] transferase (EC 2.3.1.0), encoded by peg.2257.
- H+ + Malonyl-acyl-carrierprotein- + isobutyryl-ACP => CO2 + ACP + 4-methyl-3-oxo-pentanoyl-ACP in the cytosol. 2-methylpropionyl-ACP:malonyl-[acyl-carrier-protein] C-acyltransferase (decarboxylating) (EC 2.3.1.0), encoded by peg.2254 and peg.2258.
- Isovaleryl-CoA + ACP <=> CoA + isovaleryl-ACP in the cytosol. 3-methylbutanoyl-CoA:[acyl-carrier-protein] transferase (EC 2.3.1.0), encoded by peg.2257.
- H+ + Malonyl-acyl-carrierprotein- + isovaleryl-ACP => CO2 + ACP + 5-methyl-3-oxo-hexanoyl-ACP in the cytosol. 3-methylbutanoyl-ACP:malonyl-[acyl-carrier-protein] C-acyltransferase (decarboxylating) (EC 2.3.1.0), encoded by peg.2254 and peg.2258.
- CoA + 14-methyl-pentadecanoyl-ACP <=> fa6coa + ACP in the cytosol. 14-methyl-pentadecanoyl-ACP:[acyl-carrier-protein] transferase (EC 2.3.1.0), encoded by peg.2257.
- fa6coa + 1-isohexadecanoyl-sn-glycerol 3-phosphate => CoA + 1,2-diisohexadecanoyl-sn-glycerol 3-phosphate in the cytosol. isohexadecanoyl-1-acylglycerol-3-phosphate O-acyltransferase (EC 2.3.1.51), encoded by peg.2185 or peg.2209 or peg.2682.
- CTP + 1,2-diisohexadecanoyl-sn-glycerol 3-phosphate <=> PPi + CDP-1,2-diisohexadecanoylglycerol in the cytosol. isohexadecanoyl-phosphatidate cytidylyltransferase (EC 2.7.7.41), encoded by peg.2184 or peg.2460.
- Glycerol-3-phosphate + CDP-1,2-diisohexadecanoylglycerol <=> CMP + Diisohexadecanoylphosphatidylglycerophosphate in the cytosol. isohexadecanoyl-CDPdiacylglycerol:sn-glycerol-3-phosphate 3-phosphatidyltransferase (EC 2.7.8.5), encoded by peg.1584 or peg.2183.
- L-Serine + CDP-1,2-diisohexadecanoylglycerol => CMP + H+ + Diisohexadecanoylphosphatidylserine in the cytosol. isohexadecanoyl-CDPdiacylglycerol-serine O-phosphatidyltransferase (EC 2.7.8.8), encoded by peg.3196.
- 2 H+ + Diisohexadecanoylphosphatidylserine <=> CO2 + Diisohexadecanoylphosphatidylethanolamine in the cytosol. isohexadecanoyl-phosphatidylserine decarboxylase (EC 4.1.1.65), encoded by peg.3219.
- ATP + 1,2-Diisohexadecanoyl-sn-glycerol <=> ADP + 1,2-diisohexadecanoyl-sn-glycerol 3-phosphate in the cytosol. isohexadecanoyl-Diacylglycerol kinase (EC 2.7.1.107), encoded by peg.571.
- Glycerol-3-phosphate + fa6coa => CoA + 1-isohexadecanoyl-sn-glycerol 3-phosphate in the cytosol. isohexadecanoyl-glycerol-3-phosphate O-acyltransferase (EC 2.3.1.15), encoded by (peg.2259 and peg.910) or peg.2964.
- CoA + 12-methyl-tridecanoyl-ACP <=> fa1coa + ACP in the cytosol. 12-methyl-tridecanoyl-ACP:[acyl-carrier-protein] transferase (EC 2.3.1.0), encoded by peg.2257.
- Glycerol-3-phosphate + fa1coa => CoA + 1-isotetradecanoyl-sn-glycerol 3-phosphate in the cytosol. isotetradecanoyl-glycerol-3-phosphate O-acyltransferase (EC 2.3.1.15), encoded by (peg.2259 and peg.910) or peg.2964.
- fa1coa + 1-isotetradecanoyl-sn-glycerol 3-phosphate => CoA + 1,2-diisotetradecanoyl-sn-glycerol 3-phosphate in the cytosol. isotetradecanoyl-1-acylglycerol-3-phosphate O-acyltransferase (EC 2.3.1.51), encoded by peg.2185 or peg.2209 or peg.2682.
- ATP + 1,2-Diisotetradecanoyl-sn-glycerol <=> ADP + 1,2-diisotetradecanoyl-sn-glycerol 3-phosphate in the cytosol. isotetradecanoyl-Diacylglycerol kinase (EC 2.7.1.107), encoded by peg.571.
- CTP + 1,2-diisotetradecanoyl-sn-glycerol 3-phosphate <=> PPi + CDP-1,2-diisotetradecanoylglycerol in the cytosol. isotetradecanoyl-phosphatidate cytidylyltransferase (EC 2.7.7.41), encoded by peg.2184 or peg.2460.
- Glycerol-3-phosphate + CDP-1,2-diisotetradecanoylglycerol <=> CMP + Diisotetradecanoylphosphatidylglycerophosphate in the cytosol. isotetradecanoyl-CDPdiacylglycerol:sn-glycerol-3-phosphate 3-phosphatidyltransferase (EC 2.7.8.5), encoded by peg.1584 or peg.2183.
- L-Serine + CDP-1,2-diisotetradecanoylglycerol => CMP + H+ + Diisotetradecanoylphosphatidylserine in the cytosol. isotetradecanoyl-CDPdiacylglycerol-serine O-phosphatidyltransferase (EC 2.7.8.8), encoded by peg.3196.
- 2 H+ + Diisotetradecanoylphosphatidylserine <=> CO2 + Diisotetradecanoylphosphatidylethanolamine in the cytosol. isotetradecanoyl-phosphatidylserine decarboxylase (EC 4.1.1.65), encoded by peg.3219.
- CoA + hexadecanoyl-acp <=> Palmitoyl-CoA + ACP in the cytosol. hexadecanoyl-ACP:[acyl-carrier-protein] transferase (EC 2.3.1.2), encoded by peg.2257.
- Glycerol-3-phosphate + Palmitoyl-CoA => CoA + 1-hexadecanoyl-sn-glycerol 3-phosphate in the cytosol. palmitoyl-glycerol-3-phosphate O-acyltransferase (EC 2.3.1.15), encoded by (peg.2259 and peg.910) or peg.2964.
- H2O + 1-hexadecanoyl-sn-glycerol 3-phosphate <=> H+ + Glycerol-3-phosphate + Palmitate in the cytosol. Lysophospholipase L1 (2-acylglycerophosphotidate, n-C16:0) (periplasm) (EC 3.1.1.5), encoded by peg.2934.
- H2O + 2-tetradecanoyl-sn-glycerol 3-phosphate <=> H+ + Glycerol-3-phosphate + Myristic acid in the cytosol. Lysophospholipase L2 (2-acylglycerophosphotidate, n-C14:0) (EC 3.1.1.5), encoded by peg.2934.
- Glycerol-3-phosphate + CDP-1,2-diisoheptadecanoylglycerol <=> CMP + Diisoheptadecanoylphosphatidylglycerophosphate in the cytosol. isoheptadecanoyl-CDPdiacylglycerol:sn-glycerol-3-phosphate 3-phosphatidyltransferase (EC 2.7.8.5), encoded by peg.1584 or peg.2183.
- H2O + Diisoheptadecanoylphosphatidylglycerophosphate => Phosphate + H+ + Diisoheptadecanoylphosphatidylglycerol in the cytosol. isoheptadecanoyl-Phosphatidylglycerophosphate phosphohydrolase (EC 3.1.3.27), encoded by INITIAL GAP FILLING.
- 2 Diisoheptadecanoylphosphatidylglycerol <=> Glycerol + Isoheptadecanoylcardiolipin (B. subtilis) in the cytosol. isoheptadecanoyl-cardiolipin synthase, encoded by peg.1969.
- 2 Diisohexadecanoylphosphatidylglycerol <=> Glycerol + Isohexadecanoylcardiolipin (B. subtilis) in the cytosol. isohexadecanoyl-cardiolipin synthase, encoded by peg.1969.
- 2 Diisopentadecanoylphosphatidylglycerol <=> Glycerol + Isopentadecanoylcardiolipin (B. subtilis) in the cytosol. isopentadecanoyl-cardiolipin synthase, encoded by peg.1969.
- 2 Diisotetradecanoylphosphatidylglycerol <=> Glycerol + Isotetradecanoylcardiolipin (B. subtilis) in the cytosol. isotetradecanoyl-cardiolipin synthase, encoded by peg.1969.
- 2 Phosphatidylglycerol dihexadecanoyl <=> Glycerol + Palmitoylcardiolipin (B. subtilis) in the cytosol. palmitoyl-cardiolipin synthase, encoded by peg.1969.
- H2O + Glycerophosphoglycerol <=> Glycerol-3-phosphate + Glycerol in the cytosol. Glycerophosphodiester phosphodiesterase (Glycerophosphoglycerol) (EC 3.1.4.46), encoded by peg.1869 or peg.2.
- Glycerol-3-phosphate + fa3coa => CoA + 1-isopentadecanoyl-sn-glycerol 3-phosphate in the cytosol. isopentadecanoyl-glycerol-3-phosphate O-acyltransferase (EC 2.3.1.15), encoded by (peg.2259 and peg.910) or peg.2964.
- fa3coa + 1-isopentadecanoyl-sn-glycerol 3-phosphate => CoA + 1,2-diisopentadecanoyl-sn-glycerol 3-phosphate in the cytosol. isopentadecanoyl-1-acylglycerol-3-phosphate O-acyltransferase (EC 2.3.1.51), encoded by peg.2185 or peg.2209 or peg.2682.
- CTP + 1,2-diisopentadecanoyl-sn-glycerol 3-phosphate <=> PPi + CDP-1,2-diisopentadecanoylglycerol in the cytosol. isopentadecanoyl-phosphatidate cytidylyltransferase (EC 2.7.7.41), encoded by peg.2184 or peg.2460.
- Glycerol-3-phosphate + CDP-1,2-diisopentadecanoylglycerol <=> CMP + Diisopentadecanoylphosphatidylglycerophosphate in the cytosol. isopentadecanoyl-CDPdiacylglycerol:sn-glycerol-3-phosphate 3-phosphatidyltransferase (EC 2.7.8.5), encoded by peg.1584 or peg.2183.
- L-Serine + CDP-1,2-diisopentadecanoylglycerol => CMP + H+ + Diisopentadecanoylphosphatidylserine in the cytosol. isopentadecanoyl-CDPdiacylglycerol-serine O-phosphatidyltransferase (EC 2.7.8.8), encoded by peg.3196.
- 2 H+ + Diisopentadecanoylphosphatidylserine <=> CO2 + Diisopentadecanoylphosphatidylethanolamine in the cytosol. isopentadecanoyl-phosphatidylserine decarboxylase (EC 4.1.1.65), encoded by peg.3219.
- ATP + 1,2-Diisopentadecanoyl-sn-glycerol <=> ADP + 1,2-diisopentadecanoyl-sn-glycerol 3-phosphate in the cytosol. isopentadecanoyl-Diacylglycerol kinase (EC 2.7.1.107), encoded by peg.571.
- Glycerol-3-phosphate + Ubiquinone-8 => Glycerone-phosphate + Ubiquinol-8 in the cytosol. glycerol-3-phosphate dehydrogenase (ubiquinone-8) (EC 1.1.99.5), encoded by peg.521 or (peg.598 and peg.599 and peg.600).
- D-fructose-1-phosphate <=> Glycerone-phosphate + D-Glyceraldehyde in the cytosol. D-Fructose 1-phosphate D-glyceraldehyde-3-phosphate-lyase (EC 4.1.2.13), encoded by peg.894.
- Glycerol-3-phosphate + CDP-1,2-didodecanoylglycerol <=> CMP + Phosphatidylglycerophosphate didodecanoyl in the cytosol. Phosphatidylglycerol synthase (n-C12:0) (EC 2.7.8.5), encoded by peg.1584 or peg.2183.
- Glycerol-3-phosphate + fa12coa => CoA + 1-anteisoheptadecanoyl-sn-glycerol 3-phosphate in the cytosol. anteisoheptadecanoyl-glycerol-3-phosphate O-acyltransferase (EC 2.3.1.15), encoded by (peg.2259 and peg.910) or peg.2964.
- fa12coa + 1-anteisoheptadecanoyl-sn-glycerol 3-phosphate => CoA + 1,2-dianteisoheptadecanoyl-sn-glycerol 3-phosphate in the cytosol. anteisoheptadecanoyl-1-acylglycerol-3-phosphate O-acyltransferase (EC 2.3.1.51), encoded by peg.2185 or peg.2209 or peg.2682.
- CTP + 1,2-dianteisoheptadecanoyl-sn-glycerol 3-phosphate <=> PPi + CDP-1,2-dianteisoheptadecanoylglycerol in the cytosol. anteisoheptadecanoyl-phosphatidate cytidylyltransferase (EC 2.7.7.41), encoded by peg.2184 or peg.2460.
- L-Serine + CDP-1,2-dianteisoheptadecanoylglycerol => CMP + H+ + Dianteisoheptadecanoylphosphatidylserine in the cytosol. anteisoheptadecanoyl-CDPdiacylglycerol-serine O-phosphatidyltransferase (EC 2.7.8.8), encoded by peg.3196.
- 2 H+ + Dianteisoheptadecanoylphosphatidylserine <=> CO2 + Dianteisoheptadecanoylphosphatidylethanolamine in the cytosol. anteisoheptadecanoyl-phosphatidylserine decarboxylase (EC 4.1.1.65), encoded by peg.3219.
- 40 H2O + 40 ATP + 3.5966e-06 NAD + 3.21316e-06 NADP + 3.11643e-06 CoA + 1.35281e-05 PPi + 3.04081e-06 FAD + 9.67867e-06 Pyridoxal phosphate + 5.9673e-06 S-Adenosyl-L-methionine + 6.88137e-06 AMP + 4.329e-05 Mn2+ + 5.39898e-06 GDP + 3.663e-05 Zn2+ + 4.57875e-06 GTP + 7.39426e-06 CMP + 2.48016e-05 Sulfate + 4.96032e-06 CTP + 5.62873e-06 TPP + 3.77929e-05 Cu2+ + 5.95238e-05 Ca2+ + 5.37461e-06 Tetrahydrofolate + 5.93754e-06 CDP + 6.80272e-05 Cl- + 6.57722e-06 GMP + 4.03551e-05 Co2+ + 1.50789e-06 Calomide + 5.0551e-06 10-Formyltetrahydrofolate + 6.10501e-05 K+ + 6.33232e-06 Riboflavin + 9.92063e-05 Mg + 1.60875e-05 Spermidine + 5.20996e-06 5-Methyltetrahydrofolate + 6.76407e-05 Bactoprenyl diphosphate + 4.2517e-05 Fe2+ + 4.2517e-05 fe3 + 0.025 DNA + 0.05 mRNA + 0.5 Protein + 6.66933e-06 ACP + 3.39167e-06 2-Demethylmenaquinone 8 + 1.49844e-05 core oligosaccharide lipid A + 3.32535e-06 Menaquinone 8 + 1.67336e-05 phosphatidylethanolamine dioctadecanoyl + 3.27955e-06 Ubiquinone-8 + 3.15338e-05 Peptidoglycan polymer (n subunits) + 1.73853e-05 Diisoheptadecanoylphosphatidylethanolamine + 1.73853e-05 Dianteisoheptadecanoylphosphatidylethanolamine + 8.54993e-06 Stearoylcardiolipin (B. subtilis) + 8.89047e-06 Isoheptadecanoylcardiolipin (B. subtilis) + 8.89047e-06 Anteisoheptadecanoylcardiolipin (B. subtilis) => 40 ADP + 40 Phosphate + 40 H+ + 1.50789e-06 Dimethylbenzimidazole + 1.50789e-06 Cobinamide + Biomass + 6.66933e-06 apo-ACP + 3.15338e-05 Peptidoglycan polymer (n-1 subunits) in the cytosol. Biomass, encoded by BOF.
- Undecaprenyl-diphospho-N-acetylmuramoyl--N-acetylglucosamine-L-ala-D-glu-meso-2-6-diaminopimeloyl-D-ala-D-ala + Peptidoglycan polymer (n-1 subunits) <=> Bactoprenyl diphosphate + Peptidoglycan polymer (n subunits) in the cytosol. Peptidoglycan subunit synthesis, encoded by peg.2793 or peg.977.
- Glycerol-3-phosphate + CDP-1,2-dianteisoheptadecanoylglycerol <=> CMP + Dianteisoheptadecanoylphosphatidylglycerophosphate in the cytosol. anteisoheptadecanoyl-CDPdiacylglycerol:sn-glycerol-3-phosphate 3-phosphatidyltransferase (EC 2.7.8.5), encoded by peg.1584 or peg.2183.
- H2O + Dianteisoheptadecanoylphosphatidylglycerophosphate => Phosphate + H+ + Dianteisoheptadecanoylphosphatidylglycerol in the cytosol. anteisoheptadecanoyl-Phosphatidylglycerophosphate phosphohydrolase (EC 3.1.3.27), encoded by INITIAL GAP FILLING.
- 2 Dianteisoheptadecanoylphosphatidylglycerol <=> Glycerol + Anteisoheptadecanoylcardiolipin (B. subtilis) in the cytosol. anteisoheptadecanoyl-cardiolipin synthase, encoded by peg.1969.
- 2 Dianteisopentadecanoylphosphatidylglycerol <=> Glycerol + Anteisopentadecanoylcardiolipin (B. subtilis) in the cytosol. anteisopentadecanoyl-cardiolipin synthase, encoded by peg.1969.
- 2 Phosphatidylglycerol dioctadecanoyl <=> Glycerol + Stearoylcardiolipin (B. subtilis) in the cytosol. stearoyl-cardiolipin synthase, encoded by peg.1969.
- Glycerol [cytosol] <=> Glycerol [extracellular]. glycerol transport in/out via diffusion reversible, encoded by peg.597.
- 2 Phosphatidylglycerol ditetradecanoyl <=> Glycerol + Myristoylcardiolipin (B. subtilis) in the cytosol. myristoyl-cardiolipin synthase, encoded by peg.1969.
- ATP + 1,2-Dianteisoheptadecanoyl-sn-glycerol <=> ADP + 1,2-dianteisoheptadecanoyl-sn-glycerol 3-phosphate in the cytosol. anteisoheptadecanoyl-Diacylglycerol kinase (EC 2.7.1.107), encoded by peg.571.
- H2O + 1-dodecanoyl-sn-glycerol 3-phosphate <=> H+ + Glycerol-3-phosphate + ddca in the cytosol. Lysophospholipase L1 (2-acylglycerophosphotidate, n-C12:0) (periplasm) (EC 3.1.1.5), encoded by peg.2934.
- H2O + 2-octadecanoyl-sn-glycerol 3-phosphate <=> H+ + Glycerol-3-phosphate + ocdca in the cytosol. Lysophospholipase L2 (2-acylglycerophosphotidate, n-C18:0) (EC 3.1.1.5), encoded by peg.2934.
- Glycerol-3-phosphate + Myristoyl-CoA => CoA + 1-tetradecanoyl-sn-glycerol 3-phosphate in the cytosol. myristoyl-glycerol-3-phosphate O-acyltransferase (EC 2.3.1.15), encoded by (peg.2259 and peg.910) or peg.2964.
- Myristoyl-CoA + 1-tetradecanoyl-sn-glycerol 3-phosphate => CoA + 1,2-ditetradecanoyl-sn-glycerol 3-phosphate in the cytosol. myristoyl-1-acylglycerol-3-phosphate O-acyltransferase (EC 2.3.1.51), encoded by peg.2185 or peg.2209 or peg.2682.
- CTP + 1,2-ditetradecanoyl-sn-glycerol 3-phosphate <=> PPi + CDP-1,2-ditetradecanoylglycerol in the cytosol. CDP-diacylglycerol synthetase (n-C14:0) (EC 2.7.7.41), encoded by peg.2184 or peg.2460.
- L-Serine + CDP-1,2-ditetradecanoylglycerol => CMP + H+ + phosphatidylserine ditetradecanoyl in the cytosol. Phosphatidylserine syntase (n-C14:0) (EC 2.7.8.8), encoded by peg.3196.
- 2 H+ + phosphatidylserine ditetradecanoyl <=> CO2 + phosphatidylethanolamine ditetradecanoyl in the cytosol. Phosphatidylserine decarboxylase (n-C14:0) (EC 4.1.1.65), encoded by peg.3219.
- Glycerol-3-phosphate + CDP-1,2-ditetradecanoylglycerol <=> CMP + Phosphatidylglycerophosphate ditetradecanoyl in the cytosol. Phosphatidylglycerol synthase (n-C14:0) (EC 2.7.8.5), encoded by peg.1584 or peg.2183.
- ATP + 1,2-Diacyl-sn-glycerol ditetradecanoyl <=> ADP + 1,2-ditetradecanoyl-sn-glycerol 3-phosphate in the cytosol. diacylglycerol kinase (n-C14:0) (EC 2.7.1.107), encoded by peg.571.
- H2O + 1-tetradecanoyl-sn-glycerol 3-phosphate <=> H+ + Glycerol-3-phosphate + Myristic acid in the cytosol. Lysophospholipase L1 (2-acylglycerophosphotidate, n-C14:0) (periplasm) (EC 3.1.1.5), encoded by peg.2934.
- Glycerol-3-phosphate + Palmitoyl-ACP => ACP + 1-hexadecanoyl-sn-glycerol 3-phosphate in the cytosol. glycerol-3-phosphate acyltransferase (C16:0) (EC 2.3.1.15), encoded by (peg.2259 and peg.910) or peg.2964.
- CoA + 13-methyl-tetra-decanoyl-ACP <=> fa3coa + ACP in the cytosol. 13-methyl-tetra-decanoyl-ACP:[acyl-carrier-protein] transferase (EC 2.3.1.0), encoded by peg.2257.
- CoA + 12-methyl-tetra-decanoyl-ACP <=> fa4coa + ACP in the cytosol. 12-methyl-tetra-decanoyl-ACP:[acyl-carrier-protein] transferase (EC 2.3.1.0), encoded by peg.2257.
- Glycerol-3-phosphate + fa4coa => CoA + 1-anteisopentadecanoyl-sn-glycerol 3-phosphate in the cytosol. anteisopentadecanoyl-glycerol-3-phosphate O-acyltransferase (EC 2.3.1.15), encoded by (peg.2259 and peg.910) or peg.2964.
- fa4coa + 1-anteisopentadecanoyl-sn-glycerol 3-phosphate => CoA + 1,2-dianteisopentadecanoyl-sn-glycerol 3-phosphate in the cytosol. anteisopentadecanoyl-1-acylglycerol-3-phosphate O-acyltransferase (EC 2.3.1.51), encoded by peg.2185 or peg.2209 or peg.2682.
- ATP + 1,2-Dianteisopentadecanoyl-sn-glycerol <=> ADP + 1,2-dianteisopentadecanoyl-sn-glycerol 3-phosphate in the cytosol. anteisopentadecanoyl-Diacylglycerol kinase (EC 2.7.1.107), encoded by peg.571.
- CTP + 1,2-dianteisopentadecanoyl-sn-glycerol 3-phosphate <=> PPi + CDP-1,2-dianteisopentadecanoylglycerol in the cytosol. anteisopentadecanoyl-phosphatidate cytidylyltransferase (EC 2.7.7.41), encoded by peg.2184 or peg.2460.
- L-Serine + CDP-1,2-dianteisopentadecanoylglycerol => CMP + H+ + Dianteisopentadecanoylphosphatidylserine in the cytosol. anteisopentadecanoyl-CDPdiacylglycerol-serine O-phosphatidyltransferase (EC 2.7.8.8), encoded by peg.3196.
- 2 H+ + Dianteisopentadecanoylphosphatidylserine <=> CO2 + Dianteisopentadecanoylphosphatidylethanolamine in the cytosol. anteisopentadecanoyl-phosphatidylserine decarboxylase (EC 4.1.1.65), encoded by peg.3219.
- Glycerol-3-phosphate + CDP-1,2-dianteisopentadecanoylglycerol <=> CMP + Dianteisopentadecanoylphosphatidylglycerophosphate in the cytosol. anteisopentadecanoyl-CDPdiacylglycerol:sn-glycerol-3-phosphate 3-phosphatidyltransferase (EC 2.7.8.5), encoded by peg.1584 or peg.2183.
- 2-Methylbutyryl-CoA + ACP <=> CoA + 2-methylbutyryl-ACP in the cytosol. 2-methylbutanoyl-CoA:[acyl-carrier-protein] transferase (EC 2.3.1.0), encoded by peg.2257.
- H+ + Malonyl-acyl-carrierprotein- + 2-methylbutyryl-ACP => CO2 + ACP + 4-methyl-3-oxo-hexanoyl-ACP in the cytosol. 4-methyl-3-oxo-hexanoyl-ACP:malonyl-[acyl-carrier-protein] C-acyltransferase (decarboxylating) (EC 2.3.1.0), encoded by peg.2254 and peg.2258.
- CoA + Myristoyl-ACP <=> Myristoyl-CoA + ACP in the cytosol. tetradecanoyl-ACP:[acyl-carrier-protein] transferase (EC 2.3.1.1), encoded by peg.2257.
- CoA + 14-methyl-hexa-decanoyl-ACP <=> fa12coa + ACP in the cytosol. 14-methyl-hexa-decanoyl-ACP:[acyl-carrier-protein] transferase (EC 2.3.1.0), encoded by peg.2257.
- CoA + 15-methyl-hexa-decanoyl-ACP <=> fa11coa + ACP in the cytosol. 15-methyl-hexa-decanoyl-ACP:[acyl-carrier-protein] transferase (EC 2.3.1.0), encoded by peg.2257.
- fa11coa + 1-isoheptadecanoyl-sn-glycerol 3-phosphate => CoA + 1,2-diisoheptadecanoyl-sn-glycerol 3-phosphate in the cytosol. isoheptadecanoyl-1-acylglycerol-3-phosphate O-acyltransferase (EC 2.3.1.51), encoded by peg.2185 or peg.2209 or peg.2682.
- ATP + 1,2-Diisoheptadecanoyl-sn-glycerol <=> ADP + 1,2-diisoheptadecanoyl-sn-glycerol 3-phosphate in the cytosol. isoheptadecanoyl-Diacylglycerol kinase (EC 2.7.1.107), encoded by peg.571.
- CTP + 1,2-diisoheptadecanoyl-sn-glycerol 3-phosphate <=> PPi + CDP-1,2-diisoheptadecanoylglycerol in the cytosol. isoheptadecanoyl-phosphatidate cytidylyltransferase (EC 2.7.7.41), encoded by peg.2184 or peg.2460.
- L-Serine + CDP-1,2-diisoheptadecanoylglycerol => CMP + H+ + Diisoheptadecanoylphosphatidylserine in the cytosol. isoheptadecanoyl-CDPdiacylglycerol-serine O-phosphatidyltransferase (EC 2.7.8.8), encoded by peg.3196.
- 2 H+ + Diisoheptadecanoylphosphatidylserine <=> CO2 + Diisoheptadecanoylphosphatidylethanolamine in the cytosol. isoheptadecanoyl-phosphatidylserine decarboxylase (EC 4.1.1.65), encoded by peg.3219.
- Glycerol-3-phosphate + fa11coa => CoA + 1-isoheptadecanoyl-sn-glycerol 3-phosphate in the cytosol. isoheptadecanoyl-glycerol-3-phosphate O-acyltransferase (EC 2.3.1.15), encoded by (peg.2259 and peg.910) or peg.2964.
- CoA + Octodecanoyl-ACP <=> strcoa + ACP in the cytosol. stearyl-ACP:[acyl-carrier-protein] transferase (EC 2.3.1.3), encoded by peg.2257.